Ubiquinone and other terpenoid-quinone biosynthesis - Mycobacterium tuberculosis variant bovis BCG Korea 1168P
KEGG pathway mbk00130
Organism: Mycobacterium tuberculosis variant bovis BCG Korea 1168P (Prokaryotes > Bacteria > Actinomycetota > Mycobacterium)
Genes are placed on KEGG's reference pathway by orthology. The organism may not use every step.
Class: Metabolism > Metabolism of cofactors and vitamins

Ubiquinone (UQ), also called coenzyme Q, and plastoquinone (PQ) are electron carriers in oxidative phosphorylation and photosynthesis, respectively. The quinoid nucleus of ubiquinone is derived from the shikimate pathway; 4-hydroxybenzoate is directly formed from chorismate in bacteria, while it can be formed from either chorismate or tyrosine in yeast. The following biosynthesis of terpenoid moiety involves reactions of prenylation, decarboxylation, and three hydroxylations alternating with three methylations. The order of these reactions are somewhat different between bacteria and yeast. Phylloquinone (vitamin K1), menaquinone (vitamin K2), and tocopherol (vitamin E) are fat-soluble vitamins. Phylloquinone is a compound present in all photosynthetic plants serving as a cofactor for photosystem I-mediated electron transport. Menaquinone is an obligatory component of the electron-transfer pathway in bacteria.

Menaquinone biosynthesis, chorismate (+ polyprenyl-PP) => menaquinol (module M00116, partly present):
1. Chorismate <=> Isochorismate (R01717, EC 5.4.4.2). Catalysed by isochorismate synthase: K60_040750, K60_041090, K60_033430.
2. Isochorismate => 2-Succinyl-5-enolpyruvyl-6-hydroxy-3-cyclohexene-1-carboxylate. Isochorismate + 2-Oxoglutarate <=> 2-Succinyl-5-enolpyruvyl-6-hydroxy-3-cyclohexene-1-carboxylate + CO2 (R08165, EC 2.2.1.9). Catalysed by 2-succinyl-5-enolpyruvyl-6-hydroxy-3-cyclohexene-1-carboxylate synthase: K60_005890.
3. 2-Succinyl-5-enolpyruvyl-6-hydroxy-3-cyclohexene-1-carboxylate => (1R,6R)-6-Hydroxy-2-succinylcyclohexa-2,4-diene-1-carboxylate. Reaction R08166. No gene is listed for this step.
4. (1R,6R)-6-Hydroxy-2-succinylcyclohexa-2,4-diene-1-carboxylate => 2-Succinylbenzoate. 2-Succinylbenzoate + H2O <=> (1R,6R)-6-Hydroxy-2-succinylcyclohexa-2,4-diene-1-carboxylate (R04031, EC 4.2.1.113). Catalysed by o-succinylbenzoate synthase: K60_005870.
5. 2-Succinylbenzoate => 2-Succinylbenzoyl-CoA. ATP + 2-Succinylbenzoate + CoA <=> AMP + Diphosphate + 2-Succinylbenzoyl-CoA (R04030, EC 6.2.1.26). Catalysed by o-succinylbenzoate---CoA ligase: K60_005750.
6. 2-Succinylbenzoyl-CoA <=> 1,4-Dihydroxy-2-naphthoyl-CoA. 2-Succinylbenzoyl-CoA <=> 1,4-Dihydroxy-2-naphthoyl-CoA + H2O (R07263, EC 4.1.3.36). Catalysed by naphthoate synthase: K60_005810.
7. 1,4-Dihydroxy-2-naphthoyl-CoA => 1,4-Dihydroxy-2-naphthoate. 1,4-Dihydroxy-2-naphthoyl-CoA + H2O <=> 1,4-Dihydroxy-2-naphthoate + CoA (R07262, EC 3.1.2.28). Catalysed by 1,4-dihydroxy-2-naphthoyl-CoA hydrolase: K60_019330.
8. 1,4-Dihydroxy-2-naphthoate + all-trans-Polyprenyl diphosphate => Demethylmenaquinol. all-trans-Polyprenyl diphosphate + 1,4-Dihydroxy-2-naphthoate <=> Demethylmenaquinol + Diphosphate + CO2 (R10757, EC 2.5.1.74). Catalysed by 1,4-dihydroxy-2-naphthoate polyprenyltransferase: K60_005670.
9. Demethylmenaquinol => Menaquinol. Demethylmenaquinol + S-Adenosyl-L-methionine <=> Menaquinol + S-Adenosyl-L-homocysteine (R09736, EC 2.1.1.163). Catalysed by demethylmenaquinone methyltransferase / 2-methoxy-6-polyprenyl-1,4-benzoquinol methylase: K60_005920.

Further reactions:
  2-Methoxy-6-all-trans-polyprenyl-1,4-benzoquinol => 5-Methoxy-2-methyl-3-(all-trans-polyprenyl)benzene-1,4-diol. S-Adenosyl-L-methionine + 2-Methoxy-6-all-trans-polyprenyl-1,4-benzoquinol <=> S-Adenosyl-L-homocysteine + 5-Methoxy-2-methyl-3-(all-trans-polyprenyl)benzene-1,4-diol (R09737, EC 2.1.1.201). Catalysed by demethylmenaquinone methyltransferase / 2-methoxy-6-polyprenyl-1,4-benzoquinol methylase: K60_005920.
  Chorismate <=> 4-Hydroxybenzoate. 4-Hydroxybenzoate + Pyruvate <=> Chorismate (R01302, EC 4.1.3.40). Catalysed by chorismate lyase: K60_030550.
  2-Polyprenyl-6-methoxy-1,4-benzoquinone + S-Adenosyl-L-methionine <=> 2-Polyprenyl-3-methyl-6-methoxy-1,4-benzoquinone + S-Adenosyl-L-homocysteine (R08774). Catalysed by demethylmenaquinone methyltransferase / 2-methoxy-6-polyprenyl-1,4-benzoquinol methylase: K60_005920.

Compounds on the reference map, across all species:
L-Tyrosine; 4-Hydroxybenzoate; p-Coumaroyl-CoA; Chorismate; Geranyl diphosphate; Geranylgeranyl diphosphate; Ubiquinol; trans-Cinnamate; Homogentisate; 4-Coumarate; Menaquinone; Isochorismate; 3-(4-Hydroxyphenyl)pyruvate; Phylloquinone; alpha-Tocopherol; gamma-Tocopherol; 2-Succinylbenzoate; 4-Hydroxybenzoyl-CoA; 2-Succinylbenzoyl-CoA; Phylloquinol; 1,4-Dihydroxy-2-naphthoate; (R)-3-(4-Hydroxyphenyl)lactate; 4-(beta-D-Glucosyloxy)benzoate; all-trans-Nonaprenyl diphosphate; Phytyl diphosphate; 2-Polyprenylphenol; (1R,6R)-6-Hydroxy-2-succinylcyclohexa-2,4-diene-1-carboxylate; Menaquinol; all-trans-Polyprenyl diphosphate; 4-Hydroxy-3-polyprenylbenzoate; Vitamin K1 epoxide; Spirodilactone; Geranylhydroquinone; 2-Phytyl-1,4-naphthoquinone; delta-Tocopherol; beta-Tocopherol; alpha-Tocotrienol; beta-Tocotrienol; gamma-Tocotrienol; delta-Tocotrienol; 1,4-Dihydroxy-2-naphthoyl-CoA; 2-Methyl-6-phytylquinol; 2,3-Dimethyl-5-phytylquinol; 2-Succinyl-5-enolpyruvyl-6-hydroxy-3-cyclohexene-1-carboxylate; Plastoquinol-9; Futalosine; Dehypoxanthine futalosine; Cyclic dehypoxanthine futalosine; 1,4-Dihydroxy-6-naphthoate; Shikonin; 2-Polyprenyl-6-hydroxyphenol; 2-Polyprenyl-6-methoxyphenol; 3,4-Dihydroxy-5-polyprenylbenzoate; 3-Methoxy-4-hydroxy-5-polyprenylbenzoate; 2-Methyl-6-solanyl-1,4-benzoquinol; Geranyl-hydroxybenzoate; 3''-Hydroxy-geranylhydroquinone; Deoxyshikonin; Dihydroechinofuran; Dihydroshikonofuran; Demethylmenaquinol; 2-Methoxy-6-all-trans-polyprenyl-1,4-benzoquinol; 5-Methoxy-2-methyl-3-(all-trans-polyprenyl)benzene-1,4-diol; 2,3-Epoxymenaquinone; 6-Geranylgeranyl-2-methylbenzene-1,4-diol; 6-Geranylgeranyl-2,3-dimethylbenzene-1,4-diol; 3-[(1-Carboxyvinyl)oxy]benzoate; 6-Amino-6-deoxyfutalosine; Demethylphylloquinol; 3-Demethylubiquinol; 2-Carboxy-1,4-naphthoquinone

Related pathways:
  Oxidative phosphorylation; Phenylalanine, tyrosine and tryptophan biosynthesis; Terpenoid backbone biosynthesis
